Sphingomonas_sp._SKA58_SEED_model (yw595/SEED), a genome-scale metabolic model of Sphingomonas sp. SKA58: subsystems with one or two reactions
The model file names no subsystems; reactions are grouped by the subsystem or pathway that their identifiers have in BiGG, VMH, KEGG or MetaCyc, so a group may be only a fragment of its pathway.

Inositol phosphate metabolism
1. myo-Inositol 4-phosphate phosphahydrolase (rxn00882), EC 3.1.3.25
   H2O + Inositol 4-phosphate -> Phosphate + H+ + L-Inositol  (cytosol)
   Genes: (peg.268) or (peg.165)
2. myo-Inositol 1-phosphate phosphahydrolase (rxn00881), EC 3.1.3.25
   H2O + Inositol 1-phosphate -> Phosphate + H+ + L-Inositol  (cytosol)
   Genes: (peg.268) or (peg.165)

Carbon fixation in photosynthetic organisms
1. D-Fructose 6-phosphate:D-glyceraldehyde-3-phosphate glycolaldehyde (rxn00785), EC 2.2.1.1
   D-fructose-6-phosphate + Glyceraldehyde3-phosphate <-> D-Xylulose5-phosphate + D-Erythrose4-phosphate  (cytosol)
   Genes: peg.281
2. Sedoheptulose 1,7-bisphosphate D-glyceraldehyde-3-phosphate-lyase (rxn01334), EC 4.1.2.13
   Sedoheptulose 1,7-bisphosphate <-> Glycerone-phosphate + D-Erythrose4-phosphate  (cytosol)
   Genes: peg.277

Tyrosine metabolism
1. 4-hydroxyphenylacetate,NADH:oxygen oxidoreductase (3-hydroxylating) (rxn01945), EC 1.14.13.3
   NADH + O2 + H+ + 4-Hydroxyphenylacetate -> H2O + NAD + Homoprotocatechuate  (cytosol)
   Genes: peg.1970
2. 3-Hydroxyphenylacetate,NADH:oxygen oxidoreductase (3-hydroxylating) (rxn02363), EC 1.14.13.3
   NADH + O2 + H+ + 3-Hydroxyphenylacetate -> H2O + NAD + Homoprotocatechuate  (cytosol)
   Genes: peg.1970

Sulfur metabolism
1. adenosine 3',5'-bisphosphate,sulfite:oxidized-thioredoxin oxidoreductase (rxn05239), EC 1.8.4.8
   3-phosphoadenylylsulfate + trdrd -> Adenosine 3-5-bisphosphate + Sulfite + trdox  (cytosol)
   Genes: peg.2396
2. hydrogen-sulfide:NADP+ oxidoreductase (rxn00623), EC 1.8.2.2
   3 NADPH + 4 H+ + Sulfite -> 3 H2O + 3 NADP + H2S  (cytosol)
   Genes: peg.2394

ATP biosynthesis
1. ATP synthase (four protons for one ATP) (rxn10042), EC 3.6.3.14, 7.1.2.2
   ADP [cytosol] + Phosphate [cytosol] + 4 H+ [extracellular] <-> H2O [cytosol] + ATP [cytosol] + 3 H+ [cytosol]
   Genes: peg.1336 and peg.1337 and peg.1338 and peg.1339 and peg.1340 and peg.826 and peg.828 and peg.829 and peg.830

superpathway of methylglyoxal degradation
1. D-lactate dehydrogenase (rxn08783), EC 1.1.-.-, 1.1.2.4, 1.1.5.-
   D-Lactate + Ubiquinone-8 <-> Pyruvate + Ubiquinol-8  (cytosol)
   Genes: peg.3144

long-chain fatty acid activation
1. fatty-acid--CoA ligase (octadecanoate) (rxn09449), EC 6.2.1.3
   ATP + CoA + H+ + ocdca -> PPi + AMP + strcoa  (cytosol)
   Genes: (peg.1581) or (peg.330) or (peg.767) or (peg.822) or (peg.1001) or (peg.1137) or (peg.3313) or (peg.586) or (peg.3121)
2. fatty-acid--CoA ligase (tetradecanoate) (rxn05736), EC 6.2.1.3
   ATP + CoA + H+ + Myristic acid -> PPi + AMP + Myristoyl-CoA  (cytosol)
   Genes: (peg.1581) or (peg.330) or (peg.767) or (peg.822) or (peg.1001) or (peg.1137) or (peg.3313) or (peg.586) or (peg.3121)

glycerol-3-phosphate to cytochrome bo oxidase electron transfer
1. glycerol-3-phosphate dehydrogenase (demethylmenaquinone-8) (rxn08558), EC 1.1.5.3, 1.1.99.5
   Glycerol-3-phosphate + 2-Demethylmenaquinone 8 -> Glycerone-phosphate + 2-Demethylmenaquinol 8  (cytosol)
   Genes: peg.2781
2. glycerol-3-phosphate dehydrogenase (ubiquinone-8) (rxn08556), EC 1.1.5.3, 1.1.99.5
   Glycerol-3-phosphate + Ubiquinone-8 -> Glycerone-phosphate + Ubiquinol-8  (cytosol)
   Genes: peg.2781

Fructose and mannose metabolism
1. D-Mannose 6-phosphate 1,6-phosphomutase (rxn01329), EC 5.4.2.8
   D-mannose-6-phosphate <-> D-Mannose1-phosphate  (cytosol)
   Genes: (peg.3643) or (peg.2176) or (peg.1159) or (peg.3629)
2. GDP:D-mannose-1-phosphate guanylyltransferase (rxn00640), EC 2.7.7.22
   GDP + D-Mannose1-phosphate <-> Phosphate + H+ + GDP-mannose  (cytosol)
   Genes: peg.1837

pentose phosphate pathway (oxidative branch) I
1. D-Glucose-6-phosphate:NADP+ 1-oxoreductase (rxn00604), EC 1.1.1.363, 1.1.1.49
   NADP + D-glucose-6-phosphate <-> NADPH + H+ + 6-phospho-D-glucono-1-5-lactone  (cytosol)
   Genes: peg.457

superoxide radicals degradation
1. Superoxide:superoxide oxidoreductase (rxn00206), EC 1.15.1.1
   2 O2- -> O2 + H2O2  (cytosol)
   Genes: (peg.1183) or (peg.1685)

molybdenum cofactor biosynthesis
1. molybdate transport via ABC system (rxn05619), EC 3.6.3.29, 3.A.1.8.-
   H2O [cytosol] + ATP [cytosol] + Molybdate [extracellular] -> ADP [cytosol] + Phosphate [cytosol] + H+ [cytosol] + Molybdate [cytosol]
   Genes: peg.1157 and peg.1158 and peg.1160

Methane metabolism
1. D-Fructose-1,6-bisphosphate D-glyceraldehyde-3-phosphate-lyase (rxn00786), EC 4.1.2.13
   D-fructose-1,6-bisphosphate <-> Glycerone-phosphate + Glyceraldehyde3-phosphate  (cytosol)
   Genes: peg.277
2. D-Fructose-1,6-bisphosphate 1-phosphohydrolase (rxn00549), EC 3.1.3.11
   H2O + D-fructose-1,6-bisphosphate -> Phosphate + H+ + D-fructose-6-phosphate  (cytosol)
   Genes: (peg.2777) or (peg.1133)

trehalose biosynthesis I
1. UDPglucose:D-glucose-6-phosphate 1-alpha-D-glucosyltransferase (rxn00605), EC 2.4.1.15
   UDP-glucose + D-glucose-6-phosphate <-> UDP + Trehalose 6-phosphate  (cytosol)
   Genes: peg.508

Cyanoamino acid metabolism
1. (5-Glutamyl)-peptide:amino-acid 5-glutamyltransferase (rxn02791), EC 2.3.2.2
   L-Glutamate + L-3-Cyanoalanine <-> H2O + gamma-Glutamyl-beta-cyanoalanine  (cytosol)
   Genes: (peg.2196) or (peg.3108) or (peg.3112)

aerobic respiration I (cytochrome c)
1. succinate dehydrogenase (irreversible) (rxn09272), EC 1.3.99.1
   Succinate + Ubiquinone-8 <-> Fumarate + Ubiquinol-8  (cytosol)
   Genes: peg.2279 and peg.2280 and peg.2281 and peg.2314 and peg.3293

Aminobenzoate degradation
1. 4-Nitrophenyl phosphate phosphohydrolase (rxn02166), EC 3.1.3.1
   H2O + 4-Nitrophenyl phosphate -> Phosphate + H+ + PNP  (cytosol)
   Genes: peg.2479

rubber biosynthesis
1. Farnesyl diphosphate:Isopentenyl diphosphate farnesyl transferase (rxn03843), EC 2.5.1.-
   Isopentenyldiphosphate + Farnesyldiphosphate -> PPi + trans,trans,cis-Geranylgeranyl diphosphate  (cytosol)
   Genes: peg.2333

ophiobolin F biosynthesis
1. GGTT (rxn05287), EC 2.5.1.81
   Isopentenyldiphosphate + Geranylgeranyl diphosphate -> PPi + pendp  (cytosol)
   Genes: (peg.2509) or (peg.1430)

catechol degradation to beta-ketoadipate
1. 2,5-Dihydro-5-oxofuran-2-acetate lyase (decyclizing) (rxn02782), EC 5.5.1.1
   Muconolactone <-> H+ + cis,cis-Muconate  (cytosol)
   Genes: peg.3128

L-valine degradation I
1. 2-Methylpropanoyl-CoA:(acceptor) 2,3-oxidoreductase (rxn01924), EC 1.3.99.3
   FAD + Isobutyryl-CoA <-> FADH2 + Methacrylyl-CoA  (cytosol)
   Genes: peg.1530

superpathway of (Kdo)2-lipid A biosynthesis
1. D-Arabinose-5-phosphate ketol-isomerase (rxn01117), EC 5.3.1.13
   D-Arabinose5-phosphate <-> D-Ribulose5-phosphate  (cytosol)
   Genes: peg.2562

pyruvate to cytochrome bo oxidase electron transfer
1. pyruvate oxidase (rxn09167), EC 1.2.2.2, 1.2.5.1
   H2O + Pyruvate + Ubiquinone-8 -> CO2 + Acetate + Ubiquinol-8  (cytosol)
   Genes: peg.564

Carbon fixation pathways in prokaryotes
1. Succinate:(acceptor) oxidoreductase (rxn00288), EC 1.3.99.1
   FAD + Succinate <-> Fumarate + FADH2  (cytosol)
   Genes: (peg.3293) or (peg.2279 and peg.2280 and peg.2281 and peg.2314)

pyruvate fermentation to hexanol (engineered)
1. acyl-CoA dehydrogenase (hexanoyl-CoA) (rxn10010), EC 1.3.99.3
   NADH + H+ + (2E)-Hexenoyl-CoA -> NAD + Hexanoyl-CoA  (cytosol)
   Genes: (peg.990) or (peg.3321)

(aminomethyl)phosphonate degradation
1. Pyrophosphate phosphohydrolase (rxn00001), EC 3.6.1.1
   H2O + PPi -> 2 Phosphate + 2 H+  (cytosol)
   Genes: peg.2243

superpathway of chorismate metabolism
1. GTP 7,8-8,9-dihydrolase (rxn00299), EC 3.5.4.16
   H2O + GTP -> Formate + H+ + 7,8-Dihydroneopterin 3'-triphosphate  (cytosol)
   Genes: peg.1523

superpathway of histidine, purine, and pyrimidine biosynthesis
1. dihydoorotic acid dehydrogenase (quinone8) (rxn08335), EC 1.3.3.1, 1.3.5.2
   S-Dihydroorotate + Ubiquinone-8 -> Orotate + Ubiquinol-8  (cytosol)
   Genes: peg.2197

superpathway of phospholipid biosynthesis I (bacteria)
1. stearoyl-glycerol-3-phosphate O-acyltransferase (rxn10204), EC 2.3.1.15
   Glycerol-3-phosphate + strcoa -> CoA + 1-octadecanoyl-sn-glycerol 3-phosphate  (cytosol)
   Genes: peg.1763 and peg.2800

aminopropanol phosphate biosynthesis II
1. L-2-amino-3-oxobutanoate decarboxylation (spontaneous) (rxn02666)
   H+ + L-2-Amino-acetoacetate -> CO2 + Aminoacetone  (cytosol)
   Genes: none (spontaneous)

Tropane, piperidine and pyridine alkaloid biosynthesis
1. 2-Aminoadipate 6-semialdehyde (rxn01664), EC 1.4.1.18
   2-Aminoadipate 6-semialdehyde -> H2O + H+ + delta1-Piperideine-6-L-carboxylate  (cytosol)
   Genes: none (spontaneous)